AGORA2 Streptococcus mitis bv 2 str F0392: Starch and sucrose metabolism
Organism: Streptococcus mitis bv 2 str F0392
18 reactions and 13 genes.

reaction | equation | compartment | EC | gene rule | PMID
Amylomaltase (maltotriose) | Maltose + maltotriose => D-glucose + Maltotetraose | cytosol | 2.4.1.25 | HMPREF9178_RS07920 | -
beta-glucosidase (methyl-alpha-D-glucoside) | Water + alpha-Methyl-D-glucoside <=> D-glucose + methanol | cytosol | 3.2.1.21 | HMPREF9178_RS09680 | -
beta-glucosidase | Water + beta-Methylglucoside <=> D-glucose + methanol | cytosol | 3.2.1.21 | HMPREF9178_RS09680 | -
Sucrose:sucrose 1F-beta-D-fructosyltransferase | 2 Sucrose <=> 1F-beta-D-Fructosylsucrose + D-glucose | cytosol | - | WP_025169004.1 or HMPREF9178_RS11140 | -
Amylomaltase (maltotetraose) | Maltose + Maltotetraose => D-glucose + maltopentaose | cytosol | 2.4.1.25 | HMPREF9178_RS07920 | -
Amylomaltase (maltopentaose) | Maltose + maltopentaose => D-glucose + Maltohexaose | cytosol | 2.4.1.25 | HMPREF9178_RS07920 | -
Amylomaltase (maltohexaose) | Maltose + Maltohexaose => D-glucose + maltoheptaose | cytosol | 2.4.1.25 | HMPREF9178_RS07920 | -
Maltodextrin phosphorylase (maltoheptaose) | maltoheptaose + hydrogenphosphate <=> D-Glucose 1-phosphate + Maltohexaose | cytosol | 2.4.1.1 | WP_000937160.1 or HMPREF9178_RS07915 | -
3 phospho D glyceroyl phosphate alpha D glucose 1 phosphate 6 phosphotransferase | 3-Phospho-D-glyceroyl phosphate + D-Glucose 1-phosphate <=> 3-Phospho-D-glycerate + Alpha-D-Glucose 1,6-bisphosphate | cytosol | - | HMPREF9178_RS02835 | -
Maltodextrin phosphorylase (maltopentaose) | maltopentaose + hydrogenphosphate <=> D-Glucose 1-phosphate + Maltotetraose | cytosol | 2.4.1.1 | HMPREF9178_RS07915 or WP_000937160.1 | -
Maltodextrin phosphorylase (maltohexaose) | Maltohexaose + hydrogenphosphate <=> D-Glucose 1-phosphate + maltopentaose | cytosol | 2.4.1.1 | HMPREF9178_RS07915 or WP_000937160.1 | -
1,4-beta-D-Glucan glucohydrolase | cellobiose + Water => 2 D-glucose | cytosol | 3.2.1.21 | HMPREF9178_RS09680 | -
beta-fructofuranosidase | Water + Sucrose 6-phosphate => D-Fructose + D-Glucose 6-phosphate | cytosol | 3.2.1.26 | - | -
glycogen synthase (ADPGlc) | ADP alpha-D-glucoside(2-) => ADP + Glycogen + proton | cytosol | 2.4.1.21 | HMPREF9178_RS03910 | -
glycogen phosphorylase | Glycogen + hydrogenphosphate => D-Glucose 1-phosphate | cytosol | - | HMPREF9178_RS07915 or WP_000937160.1 | -
Alpha-Glucosidase | Water + Maltose => 2 D-glucose | cytosol | 3.2.1.20 | WP_025168953.1 or (WP_000432724.1 or HMPREF9178_RS08955) | -
maltose O-acetyltransferase | Acetyl-CoA + Maltose <=> Acetyl-maltose + Coenzyme A | cytosol | 2.3.1.79 | HMPREF9178_RS08155 | -
trehalose-6-phosphate hydrolase | Water + alpha,alpha-Trehalose 6-phosphate => D-Glucose 6-phosphate + D-glucose | cytosol | 3.2.1.93 | HMPREF9178_RS10210 | -